Cardiolipin Biosynthesis CL(11:0/11:0/22:0/22:0) (PW184367)

Organism: Homo sapiens
Category: Metabolic

Description
Cardiolipin (CL) is an important component of the inner mitochondrial membrane where it constitutes about 20% of the total lipid composition. It is essential for the optimal function of numerous enzymes that are involved in mitochondrial energy metabolism (Wikipedia). Cardiolipin biosynthesis occurs mainly in the mitochondria, but there also exists an alternative synthesis route for CDP-diacylglycerol that takes place in the endoplasmic reticulum. This second route may supplement this pathway. All membrane-localized enzymes are coloured dark green in the image. First, dihydroxyacetone phosphate (or glycerone phosphate) from glycolysis is used by the cytosolic enzyme glycerol-3-phosphate dehydrogenase [NAD(+)] to synthesize sn-glycerol 3-phosphate. Second, the mitochondrial outer membrane enzyme glycerol-3-phosphate acyltransferase esterifies an acyl-group to the sn-1 position of sn-glycerol 3-phosphate to form 1-acyl-sn-glycerol 3-phosphate (lysophosphatidic acid or LPA). Third, the enzyme 1-acyl-sn-glycerol-3-phosphate acyltransferase converts LPA into phosphatidic acid (PA or 1,2-diacyl-sn-glycerol 3-phosphate) by esterifying an acyl-group to the sn-2 position of the glycerol backbone. PA is then transferred to the inner mitochondrial membrane to continue cardiolipin synthesis. Fourth, magnesium-dependent phosphatidate cytidylyltransferase catalyzes the conversion of PA into CDP-diacylglycerol. Fifth, CDP-diacylglycerol--glycerol-3-phosphate 3-phosphatidyltransferase synthesizes phosphatidylglycerophosphate (PGP). Sixth, phosphatidylglycerophosphatase and protein-tyrosine phosphatase dephosphorylates PGP to form phosphatidylglycerol (PG). Last, cardiolipin synthase catalyzes the synthesis of cardiolipin by transferring a phosphatidyl group from a second CDP-diacylglycerol to PG. It requires a divalent metal cation cofactor.

Reactions among these elements
1. Dihydroxyacetone phosphate + NADH => Glycerol 3-phosphate + NAD; catalysed by Glycerol-3-phosphate dehydrogenase [NAD(+)], cytoplasmic (GPD1)

Proteins
Glycerol-3-phosphate dehydrogenase [NAD(+)], cytoplasmic (GPD1, P21695); 1-Acyl-sn-glycerol-3-phosphate acyltransferase epsilon (AGPAT5, Q9NUQ2); Phosphatidate cytidylyltransferase 2 (CDS2, O95674); CDP-diacylglycerol--glycerol-3-phosphate 3-phosphatidyltransferase, mitochondrial (PGS1, Q32NB8); Phosphatidylglycerophosphatase and protein-tyrosine phosphatase 1 (PTPMT1, Q8WUK0); Cardiolipin synthase (CRLS1, Q9UJA2); Glycerol-3-phosphate acyltransferase

Genes in the diagram
GPAM

Metabolites
CDP-DG(22:0/22:0); Coenzyme A; Cytidine monophosphate; Cytidine triphosphate; Dihydroxyacetone phosphate; Glycerol 3-phosphate; Hydrogen Ion; NAD; NADH; PG(16:0/16:0); Phosphate; Pyrophosphate; Undecanoyl-CoA; Water

References
PMID 16678169, PMID 21173190, PMID 22409430, PMID 18238778